One subsystem of SRR9219989.asm1 (Gibbons-Lab/2021_microbiome_course_data), a genome-scale metabolic model of an organism or community that the file does not name: 3 reactions and 5 genes.
The model file names no subsystems; reactions are grouped by the subsystem or pathway that their identifiers have in BiGG, VMH, KEGG or MetaCyc, so a group may be only a fragment of its pathway.

1. D Galactosamine transport via PEPPyr  periplasm
   D Galactosamine C6H13NO5 [periplasm] + Phosphoenolpyruvate [cytosol] -> D Galactosamine 6 phosphate C6H14NO8P [cytosol] + Pyruvate [cytosol]
   Genes: k141_221_66 and k141_221_71 and k141_221_72

2. N Acetyl D Galactosamine 6 phosphate isomerase, EC 5.3.1.-
   D Galactosamine 6 phosphate C6H14NO8P + H2O -> Ammonium + D-Tagatose 6-phosphate  (cytosol)
   Genes: k141_221_73

3. Raffinose hydrolase, EC 3.2.1.26
   H2O + Raffinose -> D-Fructose + Melibiose  (periplasm)
   Genes: k141_33_5

Subsystem: Alternate Carbon source